Pathway: Metabolic pathways - Acidithiobacillus sp. M4-SHS-6 (part 3 of 3)
KEGG pathway acms01100
Organism: Acidithiobacillus sp. M4-SHS-6 (Prokaryotes > Bacteria > other Pseudomonadota > Acidithiobacillus)
Projected from a reference pathway through KEGG orthologs, so not all of it need apply to this organism.
Only part of this genome's gene assignments is listed here.

## Further reactions
Chorismate <=> Anthranilate. Chorismate + L-Glutamine <=> Anthranilate + Pyruvate + L-Glutamate (R00986, EC 4.1.3.27). Catalysed by anthranilate synthase component I: trpE.
Indoleglycerol phosphate <=> L-Tryptophan. L-Serine + Indoleglycerol phosphate <=> L-Tryptophan + D-Glyceraldehyde 3-phosphate + H2O (R02722, EC 4.2.1.20). Catalysed by tryptophan synthase alpha chain: trpA.
L-Tyrosine <=> 3-(4-Hydroxyphenyl)pyruvate. L-Tyrosine + 2-Oxoglutarate <=> 3-(4-Hydroxyphenyl)pyruvate + L-Glutamate (R00734, EC 2.6.1.9). Catalysed by histidinol-phosphate aminotransferase: hisC.
Iminoaspartate <=> Quinolinate. Quinolinate + 2 H2O + Orthophosphate <=> Iminoaspartate + Glycerone phosphate (R04292, EC 2.5.1.72). Catalysed by quinolinate synthase: nadA (ACJU26_15375).
O-Phospho-L-homoserine <=> L-Threonine. O-Phospho-L-homoserine + H2O <=> L-Threonine + Orthophosphate (R01466, EC 4.2.3.1). Catalysed by threonine synthase: thrC (ACJU26_12815).
Nitrate <=> Nitrite. Nitrite + Acceptor + H2O <=> Nitrate + Reduced acceptor (R00798, EC 1.7.99.-). Catalysed by nitrate reductase / nitrite oxidoreductase, beta subunit: narH (ACJU26_04745); nitrate reductase gamma subunit: narI (ACJU26_04735).
N2-Succinyl-L-arginine <=> N2-Succinyl-L-ornithine. N2-Succinyl-L-arginine + 2 H2O <=> N2-Succinyl-L-ornithine + CO2 + 2 Ammonia (R04189, EC 3.5.3.23). Catalysed by succinylarginine dihydrolase: astB (ACJU26_10705).
GTP <=> (8S)-3',8-Cyclo-7,8-dihydroguanosine 5'-triphosphate. GTP + S-Adenosyl-L-methionine + Reduced acceptor <=> (8S)-3',8-Cyclo-7,8-dihydroguanosine 5'-triphosphate + 5'-Deoxyadenosine + L-Methionine + Acceptor (R09394, EC 4.1.99.22). Catalysed by GTP 3',8-cyclase: moaA (ACJU26_12350).
(8S)-3',8-Cyclo-7,8-dihydroguanosine 5'-triphosphate <=> Precursor Z. (8S)-3',8-Cyclo-7,8-dihydroguanosine 5'-triphosphate + H2O <=> Precursor Z + Diphosphate (R11372, EC 4.6.1.17). Catalysed by cyclic pyranopterin monophosphate synthase: moaC (ACJU26_12375).
Molybdopterin <=> Adenylated molybdopterin. ATP + Molybdopterin <=> Diphosphate + Adenylated molybdopterin (R09726, EC 2.7.7.75). Catalysed by molybdopterin adenylyltransferase: moaB (ACJU26_00135).
L-Serine <=> Pyruvate. L-Serine <=> Pyruvate + Ammonia (R00220, EC 4.3.1.19). Catalysed by threonine dehydratase: ilvA.
8-Amino-7-(carboxyamino)nonanoate <=> Dethiobiotin. 8-Amino-7-(carboxyamino)nonanoate + ATP <=> Dethiobiotin + ADP + Orthophosphate (R12934, EC 6.3.3.3). Catalysed by dethiobiotin synthetase: bioD.
dTDP-glucose <=> dTDP-4-oxo-6-deoxy-D-glucose. dTDP-glucose <=> dTDP-4-oxo-6-deoxy-D-glucose + H2O (R06513, EC 4.2.1.46). Catalysed by dTDP-glucose 4,6-dehydratase: rfbB (ACJU26_02055).
GDP-mannose <=> GDP-4-dehydro-6-deoxy-D-mannose. GDP-mannose <=> GDP-4-dehydro-6-deoxy-D-mannose + H2O (R00888, EC 4.2.1.47). Catalysed by GDPmannose 4,6-dehydratase: gmd (ACJU26_06255).
3-Deoxy-D-manno-octulosonate <=> CMP-3-deoxy-D-manno-octulosonate. CTP + 3-Deoxy-D-manno-octulosonate <=> Diphosphate + CMP-3-deoxy-D-manno-octulosonate (R03351, EC 2.7.7.38). Catalysed by 3-deoxy-manno-octulosonate cytidylyltransferase (CMP-KDO synthetase): kdsB (ACJU26_12685).
Sulfate <=> Adenylyl sulfate. ATP + Sulfate <=> Diphosphate + Adenylyl sulfate (R00529, EC 2.7.7.4). Catalysed by sulfate adenylyltransferase: sat (ACJU26_03510).
(R)-2-Methylmalate <=> 2-Methylmaleate. (R)-2-Methylmalate <=> 2-Methylmaleate + H2O (R03896, EC 4.2.1.35). Catalysed by 3-isopropylmalate/(R)-2-methylmalate dehydratase small subunit: leuD.
2-Methylmaleate <=> D-erythro-3-Methylmalate. 2-Methylmaleate + H2O <=> D-erythro-3-Methylmalate (R03898, EC 4.2.1.35). Catalysed by 3-isopropylmalate/(R)-2-methylmalate dehydratase small subunit: leuD.
D-erythro-3-Methylmalate <=> 2-Oxobutanoate. 2-Oxobutanoate + CO2 + NADH + H+ <=> D-erythro-3-Methylmalate + NAD+ (R00994, EC 1.1.1.85). Catalysed by 3-isopropylmalate dehydrogenase: leuB.
[Protein]-S8-aminomethyldihydrolipoyllysine + Tetrahydrofolate <=> Dihydrolipoylprotein + 5,10-Methylenetetrahydrofolate + Ammonia (R04125, EC 2.1.2.10). Catalysed by glycine cleavage system T protein (aminomethyltransferase): gcvT.
UDP-alpha-D-galactose <=> UDP-glucose. UDP-glucose <=> UDP-alpha-D-galactose (R00291, EC 5.1.3.2). Catalysed by UDP-glucose 4-epimerase: galE (ACJU26_03165).
dTDP-4-dehydro-beta-L-rhamnose <=> dTDP-L-rhamnose. dTDP-L-rhamnose + NADP+ <=> dTDP-4-dehydro-beta-L-rhamnose + NADPH + H+ (R02777, EC 1.1.1.133). Catalysed by dTDP-4-dehydrorhamnose reductase: rfbD (ACJU26_02060).
(S)-1-Pyrroline-5-carboxylate <=> L-Proline. L-Proline + NAD+ <=> (S)-1-Pyrroline-5-carboxylate + NADH + H+ (R01248, EC 1.5.1.2). Catalysed by pyrroline-5-carboxylate reductase: proC.
GMP <=> Guanosine. GMP + H2O <=> Guanosine + Orthophosphate (R01227, EC 3.1.3.5). Catalysed by 5'/3'-nucleotidase: surE.
D-glycero-alpha-D-manno-Heptose 1,7-bisphosphate <=> D-glycero-alpha-D-manno-Heptose 1-phosphate. D-glycero-alpha-D-manno-Heptose 1,7-bisphosphate + H2O <=> D-glycero-alpha-D-manno-Heptose 1-phosphate + Orthophosphate (R09771, EC 3.1.3.83). Catalysed by D-glycero-D-manno-heptose 1,7-bisphosphate phosphatase: gmhB.
Chorismate <=> Prephenate (R01715, EC 5.4.99.5). Catalysed by chorismate mutase / prephenate dehydratase: pheA (ACJU26_10835).
Prephenate <=> Phenylpyruvate. Prephenate <=> Phenylpyruvate + H2O + CO2 (R01373, EC 4.2.1.51). Catalysed by chorismate mutase / prephenate dehydratase: pheA.
Phenylpyruvate <=> L-Phenylalanine. L-Phenylalanine + 2-Oxoglutarate <=> Phenylpyruvate + L-Glutamate (R00694, EC 2.6.1.9). Catalysed by histidinol-phosphate aminotransferase: hisC.
L-Arogenate <=> L-Phenylalanine. L-Arogenate <=> L-Phenylalanine + H2O + CO2 (R00691, EC 4.2.1.51). Catalysed by chorismate mutase / prephenate dehydratase: pheA.
Nitrate <=> Nitrite. Nitrate + Hydroquinone <=> Nitrite + Quinone + H2O (R09497, EC 1.7.5.1). Catalysed by nitrate reductase / nitrite oxidoreductase, beta subunit: narH; nitrate reductase gamma subunit: narI.
D-Glucose 1-phosphate <=> D-Glucose 6-phosphate (R08639, EC 5.4.2.2). Catalysed by phosphoglucomutase: ACJU26_04320.
Ubiquinone + NADH + H+ => Ubiquinol + NAD+. Ubiquinone + NADH + H+ + 4 H+ <=> Ubiquinol + NAD+ + 4 H+ (R11945, EC 7.1.1.2). Catalysed by NADH-quinone oxidoreductase subunit A: ACJU26_02330; NADH-quinone oxidoreductase subunit H: nuoH (ACJU26_00505), nuoH (ACJU26_02365); NADH-quinone oxidoreductase subunit I: nuoI (ACJU26_00510), nuoI (ACJU26_02370); NADH-quinone oxidoreductase subunit L: nuoL (ACJU26_00525), nuoL (ACJU26_02385); NADH-quinone oxidoreductase subunit M: ACJU26_02390.
D-Ribose 5-phosphate <=> 5-Phospho-alpha-D-ribose 1-diphosphate. ATP + D-Ribose 5-phosphate <=> AMP + 5-Phospho-alpha-D-ribose 1-diphosphate (R01049, EC 2.7.6.1). Catalysed by ribose-phosphate pyrophosphokinase: ACJU26_13415.
Thiosulfate <=> Sulfate. Thiosulfate + 5 H2O + 8 Ferricytochrome c <=> 2 Sulfate + 8 Ferrocytochrome c + 10 H+ (R10151). Catalysed by L-cysteine S-thiosulfotransferase: soxX (ACJU26_03480); S-sulfosulfanyl-L-cysteine sulfohydrolase: soxB (ACJU26_03465), soxB (ACJU26_12415); sulfur-oxidizing protein SoxY: soxY (ACJU26_03455), soxY (ACJU26_12395); sulfur-oxidizing protein SoxZ: soxZ (ACJU26_03460), soxZ (ACJU26_12400).
Malonyl-[acyl-carrier protein] + Hexadecanoyl-[acp] <=> 3-Oxostearoyl-[acp]. Hexadecanoyl-[acp] + Malonyl-[acyl-carrier protein] <=> 3-Oxostearoyl-[acp] + Acyl-carrier protein + CO2 (R07762, EC 2.3.1.179). Catalysed by 3-oxoacyl-[acyl-carrier-protein] synthase II: fabF.
Octanoic acid <=> [Lipoyl-carrier protein E2]-N6-octanoyl-L-lysine. ATP + Octanoic acid + Lipoyl-carrier protein E2 <=> [Lipoyl-carrier protein E2]-N6-octanoyl-L-lysine + AMP + Diphosphate (R12429, EC 6.3.1.20). Catalysed by lipoate---protein ligase: ACJU26_01130, ACJU26_12280.
CoA <=> Acyl-carrier protein. CoA + Apo-[acyl-carrier protein] <=> Adenosine 3',5'-bisphosphate + Acyl-carrier protein (R01625, EC 2.7.8.7). Catalysed by holo-[acyl-carrier protein] synthase: acpS (ACJU26_10160).
L-Glutamate <=> L-Glutamine. L-Glutamine + H2O <=> L-Glutamate + Ammonia (R00256, EC 6.3.5.5). Catalysed by carbamoyl-phosphate synthase large subunit: carB; carbamoyl-phosphate synthase small subunit: carA.
L-Glutamate <=> D-Glutamate (R00260, EC 5.1.1.3). Catalysed by glutamate racemase: murI (ACJU26_13580).
2-Oxoglutarate <=> L-Glutamate. 2 L-Glutamate + NADP+ <=> L-Glutamine + 2-Oxoglutarate + NADPH + H+ (R00114, EC 1.4.1.13). Catalysed by glutamate synthase (NADPH) large chain: gltB.
Glyoxylate <=> Glycolate. Glycolate + Acceptor <=> Glyoxylate + Reduced acceptor (R00476, EC 1.1.99.14). Catalysed by glycolate dehydrogenase FAD-binding subunit: glcE.
Glycine <=> L-2-Amino-3-oxobutanoic acid. Acetyl-CoA + Glycine <=> CoA + L-2-Amino-3-oxobutanoic acid (R00371, EC 2.3.1.29). Catalysed by glycine C-acetyltransferase: bioF (ACJU26_14520).
Acetate <=> Acetyl adenylate. ATP + Acetate <=> Diphosphate + Acetyl adenylate (R00316, EC 6.2.1.1). Catalysed by acetyl-CoA synthetase: acs.
Acetyl adenylate <=> Acetyl-CoA. Acetyl adenylate + CoA <=> AMP + Acetyl-CoA (R00236, EC 6.2.1.1). Catalysed by acetyl-CoA synthetase: acs.
Acetaldehyde <=> Acetate. Acetaldehyde + NADP+ + H2O <=> Acetate + NADPH + H+ (R00711, EC 1.2.1.-). Catalysed by aldehyde dehydrogenase: adh (ACJU26_11910).
alpha-D-Ribose 1,2-cyclic phosphate 5-phosphate <=> D-Ribose 1,5-bisphosphate. alpha-D-Ribose 1,2-cyclic phosphate 5-phosphate + H2O <=> D-Ribose 1,5-bisphosphate (R10205, EC 3.1.4.55). Catalysed by phosphoribosyl 1,2-cyclic phosphate phosphodiesterase: ACJU26_07790.
Itaconate <=> Itaconyl-CoA. ATP + Itaconate + CoA <=> ADP + Orthophosphate + Itaconyl-CoA (R02404, EC 6.2.1.5). Catalysed by succinyl-CoA synthetase alpha subunit: sucD; succinyl-CoA synthetase beta subunit: sucC.
Xanthosine 5'-phosphate <=> Xanthosine. Xanthosine 5'-phosphate + H2O <=> Xanthosine + Orthophosphate (R02719, EC 3.1.3.5). Catalysed by 5'/3'-nucleotidase: surE.
dGTP <=> dGMP. dGTP + H2O <=> dGMP + Diphosphate (R01855, EC 3.6.1.-). Catalysed by XTP/dITP diphosphohydrolase: rdgB (ACJU26_11770).
Deoxyguanosine <=> dGMP. dGMP + H2O <=> Deoxyguanosine + Orthophosphate (R01968, EC 3.1.3.5). Catalysed by 5'/3'-nucleotidase: surE.
Tetrahydrofolate <=> 10-Formyltetrahydrofolate. L-Methionyl-tRNA + 10-Formyltetrahydrofolate <=> Tetrahydrofolate + N-Formylmethionyl-tRNA (R03940, EC 2.1.2.9). Catalysed by methionyl-tRNA formyltransferase: fmt (ACJU26_00085).
AMP <=> Adenosine. ATP + Adenosine <=> ADP + AMP (R00185, EC 2.7.1.20). Catalysed by adenosine kinase: ACJU26_12610.
dAMP <=> Deoxyadenosine. dAMP + H2O <=> Deoxyadenosine + Orthophosphate (R02088, EC 3.1.3.5). Catalysed by 5'/3'-nucleotidase: surE.
beta-D-Glucose <=> beta-D-Glucose 6-phosphate. ATP + beta-D-Glucose <=> ADP + beta-D-Glucose 6-phosphate (R01600, EC 2.7.1.2). Catalysed by glucokinase: ACJU26_13575.
CMP <=> Cytidine. CMP + H2O <=> Cytidine + Orthophosphate (R00511, EC 3.1.3.5). Catalysed by 5'/3'-nucleotidase: surE.
CDP <=> CMP. ATP + CMP <=> ADP + CDP (R00512, EC 2.7.4.25). Catalysed by CMP/dCMP kinase: cmk (ACJU26_10810).
dCTP <=> dUTP. dCTP + H2O <=> dUTP + Ammonia (R02325, EC 3.5.4.13). Catalysed by dCTP deaminase: dcd (ACJU26_12870).
dUDP <=> dUMP. ATP + dUMP <=> ADP + dUDP (R02098, EC 2.7.4.9). Catalysed by dTMP kinase: tmk.
L-Serine <=> 5,10-Methylenetetrahydromethanopterin. L-Serine + 5,6,7,8-Tetrahydromethanopterin <=> 5,10-Methylenetetrahydromethanopterin + Glycine + H2O (R09099, EC 2.1.2.1). Catalysed by glycine hydroxymethyltransferase: glyA.
Chitobiose <=> N-Acetyl-D-glucosamine. Chitobiose + H2O <=> 2 N-Acetyl-D-glucosamine (R00022, EC 3.2.1.52). Catalysed by beta-N-acetylhexosaminidase: nagZ (ACJU26_13495).
Uroporphyrinogen I <=> Coproporphyrinogen I. Uroporphyrinogen I <=> Coproporphyrinogen I + 4 CO2 (R04972, EC 4.1.1.37). Catalysed by uroporphyrinogen decarboxylase: hemE.
Hydroxyproline <=> L-1-Pyrroline-3-hydroxy-5-carboxylate. Hydroxyproline + NAD+ <=> L-1-Pyrroline-3-hydroxy-5-carboxylate + NADH + H+ (R03291, EC 1.5.1.2). Catalysed by pyrroline-5-carboxylate reductase: proC.
Hydroxyproline <=> L-1-Pyrroline-3-hydroxy-5-carboxylate. Hydroxyproline + NADP+ <=> L-1-Pyrroline-3-hydroxy-5-carboxylate + NADPH + H+ (R03293, EC 1.5.1.2). Catalysed by pyrroline-5-carboxylate reductase: proC.
alpha-D-Ribose 1-phosphate <=> D-Ribose 5-phosphate (R01057, EC 5.4.2.2). Catalysed by phosphoglucomutase: ACJU26_04320.
UMP <=> Uridine. UMP + H2O <=> Uridine + Orthophosphate (R00963, EC 3.1.3.5). Catalysed by 5'/3'-nucleotidase: surE.
UMP <=> Uracil. UMP + Diphosphate <=> Uracil + 5-Phospho-alpha-D-ribose 1-diphosphate (R00966, EC 2.4.2.9). Catalysed by pyrimidine operon attenuation protein / uracil phosphoribosyltransferase: pyrR (ACJU26_00630).
Links Ubiquinol and Ubiquinone. 2 Ubiquinol + Oxygen + 8 H+ <=> 2 Ubiquinone + 2 H2O + 8 H+ (R11335, EC 7.1.1.3). Catalysed by cytochrome o ubiquinol oxidase subunit I: ACJU26_02905.
UDP-N-acetylmuramoyl-L-alanyl-gamma-D-glutamyl-meso-2,6-diaminopimelate <=> UDP-N-acetylmuramoyl-L-alanyl-D-glutamyl-6-carboxy-L-lysyl-D-alanyl-D-alanine. ATP + UDP-N-acetylmuramoyl-L-alanyl-gamma-D-glutamyl-meso-2,6-diaminopimelate + D-Alanyl-D-alanine <=> ADP + Orthophosphate + UDP-N-acetylmuramoyl-L-alanyl-D-glutamyl-6-carboxy-L-lysyl-D-alanyl-D-alanine (R04617, EC 6.3.2.10). Catalysed by UDP-N-acetylmuramoyl-tripeptide--D-alanyl-D-alanine ligase: murF (ACJU26_14670).
Undecaprenyl-diphospho-N-acetylmuramoyl-L-alanyl-D-glutamyl-meso-2,6-diaminopimeloyl-D-alanyl-D-alanine <=> Undecaprenyl-diphospho-N-acetylmuramoyl-(N-acetylglucosamine)-L-alanyl-D-glutamyl-meso-2,6-diaminopimeloyl-D-alanyl-D-alanine. Undecaprenyl-diphospho-N-acetylmuramoyl-L-alanyl-D-glutamyl-meso-2,6-diaminopimeloyl-D-alanyl-D-alanine + UDP-N-acetyl-alpha-D-glucosamine <=> Undecaprenyl-diphospho-N-acetylmuramoyl-(N-acetylglucosamine)-L-alanyl-D-glutamyl-meso-2,6-diaminopimeloyl-D-alanyl-D-alanine + UDP (R05032, EC 2.4.1.227). Catalysed by UDP-N-acetylglucosamine--N-acetylmuramyl-(pentapeptide) pyrophosphoryl-undecaprenol N-acetylglucosamine transferase: murG (ACJU26_14690).
D-Glucose + ADP-glucose <=> alpha,alpha-Trehalose. ADP-glucose + D-Glucose <=> alpha,alpha-Trehalose + ADP (R08946, EC 2.4.1.245). Catalysed by trehalose synthase: ACJU26_11635.
UDP-glucose <=> alpha,alpha-Trehalose. UDP-glucose + D-Glucose <=> alpha,alpha-Trehalose + UDP (R11306, EC 2.4.1.245). Catalysed by trehalose synthase: ACJU26_11635.
Nicotinate D-ribonucleotide <=> Nicotinate D-ribonucleoside. Nicotinate D-ribonucleotide + H2O <=> Nicotinate D-ribonucleoside + Orthophosphate (R03346, EC 3.1.3.5). Catalysed by 5'/3'-nucleotidase: surE.
dCDP <=> dCMP. ATP + dCMP <=> ADP + dCDP (R01665, EC 2.7.4.25). Catalysed by CMP/dCMP kinase: cmk.
L-Alanine <=> D-Alanine (R00401, EC 5.1.1.1). Catalysed by alanine racemase: alr (ACJU26_13465).
Indole <=> L-Tryptophan. L-Serine + Indole <=> L-Tryptophan + H2O (R00674, EC 4.2.1.20). Catalysed by tryptophan synthase alpha chain: trpA.
Pyridoxal phosphate <=> Pyridoxamine phosphate. Pyridoxamine phosphate + H2O + Oxygen <=> Pyridoxal phosphate + Ammonia + Hydrogen peroxide (R00277, EC 1.4.3.5). Catalysed by pyridoxamine 5'-phosphate oxidase: pdxH.
Thymidine <=> dTMP. dTMP + H2O <=> Thymidine + Orthophosphate (R01569, EC 3.1.3.5). Catalysed by 5'/3'-nucleotidase: surE.
7,8-Diaminononanoate <=> 8-Amino-7-(carboxyamino)nonanoate. 7,8-Diaminononanoate + CO2 <=> 8-Amino-7-(carboxyamino)nonanoate (R12933, EC 6.3.3.3). Catalysed by dethiobiotin synthetase: bioD.
Urea <=> HCO3-. Urea + 2 H2O <=> HCO3- + 2 Ammonia (R13420, EC 3.5.1.5). Catalysed by urease subunit alpha: ureC (ACJU26_10895).
O-Acetyl-L-serine <=> S-Sulfo-L-cysteine. O-Acetyl-L-serine + Thiosulfate <=> S-Sulfo-L-cysteine + Acetate (R03132, EC 2.5.1.144). Catalysed by S-sulfo-L-cysteine synthase (O-acetyl-L-serine-dependent): cysM (ACJU26_13530).
Formaldehyde <=> S-(Hydroxymethyl)glutathione. Glutathione + Formaldehyde <=> S-(Hydroxymethyl)glutathione (R06982, EC 4.4.1.22). Catalysed by S-(hydroxymethyl)glutathione synthase: gfa (ACJU26_11590).
S-Formylglutathione <=> Formate. S-Formylglutathione + H2O <=> Formate + Glutathione (R00527, EC 3.1.2.12). Catalysed by S-formylglutathione hydrolase: fghA (ACJU26_11580).
Propanoate <=> Propanoyl-CoA. ATP + Propanoate + CoA <=> AMP + Diphosphate + Propanoyl-CoA (R00925, EC 6.2.1.1). Catalysed by acetyl-CoA synthetase: acs.
Glycerone <=> Glycerone phosphate. Phosphoenolpyruvate + Glycerone <=> Pyruvate + Glycerone phosphate (R01012, EC 2.7.1.121). Catalysed by phosphoenolpyruvate---glycerone phosphotransferase subunit DhaK: dhaK (ACJU26_15535).
N-Carbamoylputrescine <=> Putrescine. N-Carbamoylputrescine + H2O <=> Putrescine + CO2 + Ammonia (R01152, EC 3.5.1.53). Catalysed by N-carbamoylputrescine amidase: aguB (ACJU26_12190).
sn-Glycerol 3-phosphate <=> Glycerol. ATP + Glycerol <=> ADP + sn-Glycerol 3-phosphate (R00847, EC 2.7.1.30). Catalysed by glycerol kinase: glpK (ACJU26_15525).
sn-Glycerol 3-phosphate <=> Glycerone phosphate. sn-Glycerol 3-phosphate + FAD <=> Glycerone phosphate + FADH2 (R00848, EC 1.1.5.3). Catalysed by glycerol-3-phosphate dehydrogenase: glpD (ACJU26_15520).
CDP-diacylglycerol <=> Phosphatidylglycerophosphate. CDP-diacylglycerol + sn-Glycerol 3-phosphate <=> CMP + Phosphatidylglycerophosphate (R01801, EC 2.7.8.5). Catalysed by CDP-diacylglycerol---glycerol-3-phosphate 3-phosphatidyltransferase: pgsA (ACJU26_04905).
D-Glucose 6-phosphate <=> D-Glucose. ATP + D-Glucose <=> ADP + D-Glucose 6-phosphate (R00299, EC 2.7.1.2). Catalysed by glucokinase: ACJU26_13575.
D-Glucose 6-phosphate <=> D-Fructose 6-phosphate (R00771, EC 5.3.1.9). Catalysed by glucose-6-phosphate isomerase: pgi.
Cys-Gly <=> Glycine + L-Cysteine. Cys-Gly + H2O <=> L-Cysteine + Glycine (R00899, EC 3.4.11.2). Catalysed by aminopeptidase N: pepN (ACJU26_07590).
R-S-Cysteinylglycine <=> S-Substituted L-cysteine. R-S-Cysteinylglycine + H2O <=> S-Substituted L-cysteine + Glycine (R04951, EC 3.4.11.2). Catalysed by aminopeptidase N: pepN.
Glutathione disulfide <=> Glutathione. 2 Glutathione + NADP+ <=> Glutathione disulfide + NADPH + H+ (R00115, EC 1.8.1.7). Catalysed by glutathione reductase (NADPH): gorA (ACJU26_13835).
ITP <=> IMP. ITP + H2O <=> IMP + Diphosphate (R00720, EC 3.6.1.66). Catalysed by XTP/dITP diphosphohydrolase: rdgB.
ITP <=> IDP. ATP + IDP <=> ADP + ITP (R00722, EC 2.7.4.6). Catalysed by nucleoside-diphosphate kinase: ndk.
Sucrose 6'-phosphate <=> UDP-glucose. UDP-glucose + D-Fructose 6-phosphate <=> UDP + Sucrose 6'-phosphate (R00766, EC 2.4.1.14). Catalysed by sucrose-phosphate synthase: ACJU26_12990.
D-Ribose <=> D-Ribose 5-phosphate. ATP + D-Ribose <=> ADP + D-Ribose 5-phosphate (R01051, EC 2.7.1.15). Catalysed by ribokinase: ACJU26_15465.
Deoxycytidine <=> dCMP. dCMP + H2O <=> Deoxycytidine + Orthophosphate (R01664, EC 3.1.3.5). Catalysed by 5'/3'-nucleotidase: surE.
Pyridoxal <=> Pyridoxamine. Pyridoxamine + H2O + Oxygen <=> Pyridoxal + Ammonia + Hydrogen peroxide (R01710, EC 1.4.3.5). Catalysed by pyridoxamine 5'-phosphate oxidase: pdxH.
Pyridoxal <=> Pyridoxine. Pyridoxine + Oxygen <=> Pyridoxal + Hydrogen peroxide (R01711, EC 1.4.3.5). Catalysed by pyridoxamine 5'-phosphate oxidase: pdxH.
(R)-S-Lactoylglutathione <=> (R)-Lactate. (R)-S-Lactoylglutathione + H2O <=> Glutathione + (R)-Lactate (R01736, EC 3.1.2.6). Catalysed by hydroxyacylglutathione hydrolase: gloB (ACJU26_13670).
O-Acetyl-L-homoserine <=> L-Homoserine. Acetyl-CoA + L-Homoserine <=> CoA + O-Acetyl-L-homoserine (R01776, EC 2.3.1.31). Catalysed by homoserine O-acetyltransferase/O-succinyltransferase: ACJU26_14185.
Nicotinamide-beta-riboside <=> Nicotinamide D-ribonucleotide. Nicotinamide D-ribonucleotide + H2O <=> Nicotinamide-beta-riboside + Orthophosphate (R02323, EC 3.1.3.5). Catalysed by 5'/3'-nucleotidase: surE.
Nicotinamide D-ribonucleotide <=> NAD+. ATP + Nicotinamide D-ribonucleotide <=> Diphosphate + NAD+ (R00137, EC 2.7.7.18). Catalysed by nicotinate-nucleotide adenylyltransferase: nadD.
Deoxyuridine <=> dUMP. dUMP + H2O <=> Deoxyuridine + Orthophosphate (R02102, EC 3.1.3.5). Catalysed by 5'/3'-nucleotidase: surE.
(R)-S-Lactoylglutathione <=> Methylglyoxal. (R)-S-Lactoylglutathione <=> Glutathione + Methylglyoxal (R02530, EC 4.4.1.5). Catalysed by lactoylglutathione lyase: gloA (ACJU26_13650).
beta-D-Fructose 6-phosphate <=> alpha-D-Glucose 6-phosphate. alpha-D-Glucose 6-phosphate <=> beta-D-Fructose 6-phosphate (R02740, EC 5.3.1.9). Catalysed by glucose-6-phosphate isomerase: pgi.
2-Deoxy-D-ribose 5-phosphate <=> Deoxyribose. 2-Deoxy-D-ribose 5-phosphate + ADP <=> Deoxyribose + ATP (R02750, EC 2.7.1.15). Catalysed by ribokinase: ACJU26_15465.
UDP-N-acetylmuramoyl-L-alanine <=> UDP-N-acetylmuramoyl-L-alanyl-D-glutamate. ATP + UDP-N-acetylmuramoyl-L-alanine + D-Glutamate <=> ADP + Orthophosphate + UDP-N-acetylmuramoyl-L-alanyl-D-glutamate (R02783, EC 6.3.2.9). Catalysed by UDP-N-acetylmuramoylalanine--D-glutamate ligase: murD (ACJU26_14680).
UDP-N-acetylmuramoyl-L-alanyl-gamma-D-glutamyl-L-lysine <=> UDPMurNAc(oyl-L-Ala-D-gamma-Glu-L-Lys-D-Ala-D-Ala). ATP + UDP-N-acetylmuramoyl-L-alanyl-gamma-D-glutamyl-L-lysine + D-Alanyl-D-alanine <=> ADP + Orthophosphate + UDPMurNAc(oyl-L-Ala-D-gamma-Glu-L-Lys-D-Ala-D-Ala) (R04573, EC 6.3.2.10). Catalysed by UDP-N-acetylmuramoyl-tripeptide--D-alanyl-D-alanine ligase: murF.
MurAc(oyl-L-Ala-D-gamma-Glu-L-Lys-D-Ala-D-Ala)-diphospho-undecaprenol <=> Undecaprenyl-diphospho-N-acetylmuramoyl-(N-acetylglucosamine)-L-alanyl-gamma-D-glutamyl-L-lysyl-D-alanyl-D-alanine. MurAc(oyl-L-Ala-D-gamma-Glu-L-Lys-D-Ala-D-Ala)-diphospho-undecaprenol + UDP-N-acetyl-alpha-D-glucosamine <=> Undecaprenyl-diphospho-N-acetylmuramoyl-(N-acetylglucosamine)-L-alanyl-gamma-D-glutamyl-L-lysyl-D-alanyl-D-alanine + UDP (R05662, EC 2.4.1.227). Catalysed by UDP-N-acetylglucosamine--N-acetylmuramyl-(pentapeptide) pyrophosphoryl-undecaprenol N-acetylglucosamine transferase: murG.
XTP <=> Xanthosine 5'-phosphate. XTP + H2O <=> Xanthosine 5'-phosphate + Diphosphate (R02720, EC 3.6.1.66). Catalysed by XTP/dITP diphosphohydrolase: rdgB.
3'-AMP <=> Adenosine. 3'-AMP + H2O <=> Adenosine + Orthophosphate (R01562, EC 3.1.3.6). Catalysed by 5'/3'-nucleotidase: surE.
3'-UMP <=> Uridine. 3'-UMP + H2O <=> Uridine + Orthophosphate (R01877, EC 3.1.3.6). Catalysed by 5'/3'-nucleotidase: surE.
Cyanate <=> Carbamate. Cyanate + H+ + HCO3- <=> CO2 + Carbamate (R03546, EC 4.2.1.104). Catalysed by cyanate lyase: cynS (ACJU26_04190).
Carbamate <=> Carbamoyl phosphate. ATP + Carbamate <=> ADP + Carbamoyl phosphate (R01395, EC 6.3.5.5). Catalysed by carbamoyl-phosphate synthase large subunit: carB; carbamoyl-phosphate synthase small subunit: carA.
Glutaminyl-tRNA <=> L-Glutamyl-tRNA(Gln). Glutaminyl-tRNA + L-Glutamate + Orthophosphate + ADP <=> L-Glutamyl-tRNA(Gln) + L-Glutamine + ATP + H2O (R03905, EC 6.3.5.7). Catalysed by aspartyl-tRNA(Asn)/glutamyl-tRNA(Gln) amidotransferase subunit B: gatB (ACJU26_03390); aspartyl-tRNA(Asn)/glutamyl-tRNA(Gln) amidotransferase subunit C: gatC (ACJU26_03380).
L-Glutamyl-tRNA(Gln) <=> L-Glutamate. ATP + L-Glutamate + tRNA(Gln) <=> AMP + Diphosphate + L-Glutamyl-tRNA(Gln) (R03651, EC 6.1.1.24). Catalysed by nondiscriminating glutamyl-tRNA synthetase: gltX.
3'-CMP <=> Cytidine. 3'-CMP + H2O <=> Cytidine + Orthophosphate (R02370, EC 3.1.3.6). Catalysed by 5'/3'-nucleotidase: surE.
Selenohomocysteine <=> L-Selenomethionine. Selenohomocysteine + 5-Methyltetrahydropteroyltri-L-glutamate <=> L-Selenomethionine + Tetrahydropteroyltri-L-glutamate (R09365, EC 2.1.1.14). Catalysed by 5-methyltetrahydropteroyltriglutamate--homocysteine methyltransferase: metE.
Guanosine 3'-phosphate <=> Guanosine. Guanosine 3'-phosphate + H2O <=> Guanosine + Orthophosphate (R02148, EC 3.1.3.6). Catalysed by 5'/3'-nucleotidase: surE.
(R)-Lipoate <=> Lipoyl-AMP. ATP + (R)-Lipoate <=> Diphosphate + Lipoyl-AMP (R07770, EC 6.3.1.20). Catalysed by lipoate---protein ligase: ACJU26_01130, ACJU26_12280.
(S)-2-Aminobutanoate <=> gamma-L-Glutamyl-L-2-aminobutyrate. ATP + L-Glutamate + (S)-2-Aminobutanoate <=> ADP + Orthophosphate + gamma-L-Glutamyl-L-2-aminobutyrate (R10993, EC 6.3.2.2). Catalysed by glutamate---cysteine ligase: gshA.
gamma-L-Glutamyl-L-2-aminobutyrate <=> Ophthalmate. ATP + gamma-L-Glutamyl-L-2-aminobutyrate + Glycine <=> ADP + Orthophosphate + Ophthalmate (R10994, EC 6.3.2.3). Catalysed by glutathione synthase: gshB.
(R)-Lipoate <=> Enzyme N6-(lipoyl)lysine. ATP + (R)-Lipoate + [Lipoyl-carrier protein]-L-lysine <=> Protein N6-(lipoyl)lysine + AMP + Diphosphate (R11143, EC 6.3.1.20). Catalysed by lipoate---protein ligase: ACJU26_01130, ACJU26_12280.
Oxamate <=> Oxalate. Oxamate + H2O <=> Oxalate + Ammonia (R11617, EC 3.5.1.126). Catalysed by oxamate amidohydrolase: ggt (ACJU26_02620).
Acyl-[acyl-carrier protein] <=> Acyl phosphate. Acyl-[acyl-carrier protein] + Orthophosphate <=> Acyl phosphate + Acyl-carrier protein (R12240, EC 2.3.1.274). Catalysed by phosphate acyltransferase: plsX (ACJU26_10120).
(R)-Lipoate <=> Lipoylprotein. ATP + (R)-Lipoate + Glycine cleavage system H <=> Lipoylprotein + AMP + Diphosphate (R12433, EC 6.3.1.20). Catalysed by lipoate---protein ligase: ACJU26_01130, ACJU26_12280.
Dihydrolipoate <=> Dihydrolipoyl-AMP. ATP + Dihydrolipoate <=> Dihydrolipoyl-AMP + Diphosphate (R12434). Catalysed by lipoate---protein ligase: ACJU26_01130, ACJU26_12280.
Acyl-[acyl-carrier protein] + Malonyl-[acyl-carrier protein] <=> 3-Oxoacyl-[acyl-carrier protein] + CO2 + Acyl-carrier protein (R02768, EC 2.3.1.179). Catalysed by 3-oxoacyl-[acyl-carrier-protein] synthase II: fabF.

## Other genes on the map
atpE (ACJU26_00175): F-type H+-transporting ATPase subunit c [K02110]
atpA (ACJU26_00190): F-type H+/Na+-transporting ATPase subunit alpha [K02111; EC 7.1.2.2, 7.2.2.1]
atpD (ACJU26_00200): F-type H+/Na+-transporting ATPase subunit beta [K02112; EC 7.1.2.2, 7.2.2.1]
atpG (ACJU26_00195): F-type H+-transporting ATPase subunit gamma [K02115]
mrdA (ACJU26_01625): penicillin-binding protein 2 [K05515; EC 3.4.16.4]
mrdA (ACJU26_03020): penicillin-binding protein 2 [K05515; EC 3.4.16.4]
ACJU26_01585: D-alanyl-D-alanine carboxypeptidase family protein [K07258; EC 3.4.16.4]
ACJU26_12440: D-alanyl-D-alanine carboxypeptidase family protein [K07258; EC 3.4.16.4]

## Modules complete in this genome
Serine biosynthesis, glycerate-3P => serine (M00020)
Shikimate pathway, phosphoenolpyruvate + erythrose-4P => chorismate (M00022)
Histidine biosynthesis, PRPP => histidine (M00026)
De novo purine biosynthesis, PRPP + glutamine => IMP (M00048)
Adenine ribonucleotide biosynthesis, IMP => ADP,ATP (M00049)
Pyrimidine ribonucleotide biosynthesis, UMP => UDP/UTP,CDP/CTP (M00052)
CMP-KDO biosynthesis, ribulose-5P => CMP-KDO (M00063)
NADH:quinone oxidoreductase, prokaryotes (M00144)
Citrate cycle, first carbon oxidation, oxaloacetate => 2-oxoglutarate (M00010)
PRPP biosynthesis, ribose-5P => PRPP (M00005)
Pentose phosphate pathway, oxidative phase, glucose-6P => ribulose-5P (M00006)
Glutathione biosynthesis, glutamate => glutathione (M00118)
Pentose phosphate pathway, non-oxidative phase, fructose-6P => ribose-5P (M00007)
Lysine biosynthesis, succinyl-DAP pathway, aspartate => lysine (M00016)
Coenzyme A biosynthesis, pantothenate => CoA (M00120)
UDP-Glc biosynthesis, Glc => UDP-Glc (M00549)
Sulfur oxidation, SOX system, thiosulfate => sulfate (M00595)
Isoleucine biosynthesis, threonine => 2-oxobutanoate => isoleucine (M00570)
Pimeloyl-ACP biosynthesis, BioC-BioH pathway, malonyl-ACP => pimeloyl-ACP (M00572)
F-type ATPase, prokaryotes and chloroplasts (M00157)
Leucine biosynthesis, 2-oxoisovalerate => 2-oxoisocaproate (M00432)
Fatty acid biosynthesis, elongation (M00083)
Glycogen biosynthesis, glucose-1P => glycogen/starch (M00854)
Lipoic acid biosynthesis, plants and bacteria, octanoyl-ACP => dihydrolipoyl-E2/H (M00881)
Pyrimidine deoxyribonucleotide biosynthesis, UDP => dTTP (M00938)
UDP-GlcNAc biosynthesis, prokaryotes, Fru-6P => UDP-GlcNAc (M00909)
UDP-MurNAc biosynthesis, Fru-6P => UDP-MurNAc (M00995)
UDP-Galf biosynthesis, UDP-Glc => UDP-Galf (M01004)
GDP-6-deoxy-Tal biosynthesis, GDP-Man => GDP-6-deoxy-Tal (M01019)
